output_orthofinder_from_LF82 (PaulineGHG/aucomana): CMP-3-deoxy-D-manno-octulosonate biosynthesis
Organism: an organism or community that the file does not name
4 reactions and 4 genes.

1. Arabinose 5-phosphate isomerase (DARAB5PISOM-RXN)
   aldehydo-D-arabinose 5-phosphate ⇌ D-ribulose 5-phosphate  (cytosol)
   Genes: SF3237

2. 2-dehydro-3-deoxyphosphooctonate aldolase (KDO-8PSYNTH-RXN)
   D-arabinofuranose 5-phosphate + phosphoenolpyruvate + H2O → 3-deoxy-D-manno-octulosonate 8-phosphate + phosphate  (cytosol)
   Genes: SF1218

3. 3-deoxy-D-manno-octulosonate 8-phosphate phosphatase (KDO-8PPHOSPHAT-RXN)
   3-deoxy-D-manno-octulosonate 8-phosphate + H2O → 3-deoxy-α-D-manno-2-octulosonate + phosphate  (cytosol)
   Genes: SF3238

4. 3-deoxy-manno-octulosonate cytidylyltransferase (CPM-KDOSYNTH-RXN)
   3-deoxy-α-D-manno-2-octulosonate + CTP → CMP-3-deoxy-β-D-manno-octulosonate + diphosphate  (cytosol)
   Genes: SF0914

Genes: SF0914, SF3237, SF3238, SF1218